Phenylalanine metabolism in Lactococcus lactis subsp lactis KF147
Subsystem of AGORA2 Lactococcus lactis subsp lactis KF147, a genome-scale metabolic model of Lactococcus lactis subsp lactis KF147, version 2.01. It holds 11 reactions and 15 genes.
Reactions are grouped by the subsystem they have in other AGORA2 strains.

1. 3-deoxy-D-arabino-heptulosonate 7-phosphate synthetase (DDPA), EC 4.1.2.15
   D-Erythrose 4-phosphate + H2O + Phosphoenolpyruvate => 2-Dehydro-3-deoxy-D-arabino-heptonate 7-phosphate + phosphate  (cytoplasm)
   Genes: unknown gene and (LLKF_RS06645 or LLKF_RS00445) and unknown gene
   MetaNetX MNXR1486

2. 3-dehydroquinate synthase (DHQS), EC 4.2.3.4
   2-Dehydro-3-deoxy-D-arabino-heptonate 7-phosphate => 3-Dehydroquinate + phosphate  (cytoplasm)
   Genes: LLKF_RS09625
   MetaNetX MNXR1594

3. 3-dehydroquinate dehydratase, irreversible (DHQTi), EC 4.2.1.10
   3-Dehydroquinate => 3-Dehydroshikimate + H2O  (cytoplasm)
   Genes: LLKF_RS08985
   MetaNetX MNXR55233

4. shikimate dehydrogenase (SHK3Dr), EC 1.1.1.25
   3-Dehydroshikimate + H+ + NADPH <=> NADP+ + Shikimate  (cytoplasm)
   Genes: LLKF_RS09630
   MetaNetX MNXR55917

5. shikimate kinase (SHKK), EC 2.7.1.71
   ATP + Shikimate => ADP + H+ + Shikimate 5-phosphate  (cytoplasm)
   Genes: 684738.3.1925_1.peg
   MetaNetX MNXR4842

6. 3-phosphoshikimate 1-carboxyvinyltransferase (PSCVT), EC 2.5.1.19
   Phosphoenolpyruvate + Shikimate 5-phosphate <=> 5-O-(1-Carboxyvinyl)-3-phosphoshikimate + phosphate  (cytoplasm)
   Genes: 684738.3.1926_6.peg
   MetaNetX MNXR4464

7. chorismate synthase (CHORS), EC 4.2.3.5
   5-O-(1-Carboxyvinyl)-3-phosphoshikimate => chorismate + phosphate  (cytoplasm)
   Genes: 684738.3.1934_9.peg
   MetaNetX MNXR1160

8. chorismate mutase (CHORM), EC 5.4.99.5
   chorismate => Prephenate  (cytoplasm)
   Genes: 684738.3.2455_10.peg
   MetaNetX MNXR1159

9. L-arogenate:2-oxoglutarate aminotransferase (LARGNAT), EC 2.6.1.57
   L-Arogenate + Oxaloacetate <=> L-aspartate + Prephenate  (cytoplasm)
   Genes: 684738.3.1265_20.peg or 684738.3.2033_21.peg or 684738.3.2126_21.peg or 684738.3.2229_21.peg or 684738.3.32_18.peg
   MetaNetX MNXR8691

10. prephenate dehydratase (PPNDH), EC 4.2.1.51
   H+ + Prephenate => CO2 + H2O + keto-phenylpyruvate  (cytoplasm)
   Genes: 684738.3.1924_13.peg
   MetaNetX MNXR4404

11. Phenylalanine Transaminase (PHETA1), EC 2.6.1.1, 2.6.1.42, 2.6.1.5, 2.6.1.57, 2.6.1.58, 2.6.1.9
   2-Oxoglutarate + L-phenylalanine <=> L-glutamate + keto-phenylpyruvate  (cytoplasm)
   Genes: 684738.3.1265_20.peg or 684738.3.2033_21.peg or 684738.3.2126_21.peg or 684738.3.2229_21.peg or 684738.3.32_18.peg
   Rhea 25155; KEGG R00694; MetaNetX MNXR102631

Genes: 684738.3.2455_10.peg, 684738.3.1934_9.peg, LLKF_RS06645, LLKF_RS00445, LLKF_RS09625, LLKF_RS08985, 684738.3.1265_20.peg, 684738.3.2033_21.peg, 684738.3.2126_21.peg, 684738.3.2229_21.peg, 684738.3.32_18.peg, 684738.3.1924_13.peg, 684738.3.1926_6.peg, LLKF_RS09630, 684738.3.1925_1.peg